KBase model GCF_000284015.1: Cofactor and Prosthetic Group Biosynthesis
Organism: Blastococcus saxobsidens DD2
5 reactions and 10 genes.
The model file names no subsystems; reactions are grouped by the subsystem or pathway that their identifiers have in BiGG, VMH, KEGG or MetaCyc, so a group may be only a fragment of its pathway.

1. 2C-methyl-D-erythritol 2,4 cyclodiphosphate dehydratase (rxn05293_c0)
   NADH + H+ + 2-C-methyl-D-erythritol2-4-cyclodiphosphate => H2O + NAD + 1-Hydroxy-2-methyl-2-butenyl 4-diphosphate  (cytosol)
   Genes: BLASA_RS17085

2. thiazole phosphate synthesis (rxn09310_c0)
   ATP + L-Tyrosine + L-Cysteine + 1-deoxy-D-xylulose5-phosphate => H2O + CO2 + PPi + AMP + L-Alanine + 2 H+ + 4-Methyl-5--2-phosphoethyl-thiazole + 4-Hydroxy-benzylalcohol  (cytosol)
   Genes: BLASA_RS07520 and BLASA_RS17645 and BLASA_RS21755 and BLASA_RS00430 and BLASA_RS18610 and BLASA_RS18120 and BLASA_RS01175 and BLASA_RS07525

3. Cobalt-precorrin-2 C(20)-methyltransferase (rxn04046_c0), EC 2.1.1.151
   S-Adenosyl-L-methionine + 2 H+ + Cobalt-precorrin 2 <=> S-Adenosyl-homocysteine + Cobalt-precorrin 3  (cytosol)
   Genes: BLASA_RS05760

4. S-adenosylmethione:2-demethylmenaquinone methyltransferase (rxn10094_c0)
   S-Adenosyl-L-methionine + 2-Demethylmenaquinone 8 => S-Adenosyl-homocysteine + H+ + Menaquinone 8  (cytosol)

5. 4-amino-2-methyl-5-phosphomethylpyrimidine synthetase (rxn08131_c0)
   H2O + NAD + AIR => NADH + 2 Formate + 4 H+ + 4-Amino-5-phosphomethyl-2-methylpyrimidine  (cytosol)